Model Exported from COBRA Toolbox (pwendering/COMMIT): Transport (part 2 of 2)
Organism: an organism or community that the file does not name
250 reactions and 209 genes.
The model file names no subsystems; reactions are grouped by the subsystem or pathway that their identifiers have in BiGG, VMH, KEGG or MetaCyc, so a group may be only a fragment of its pathway.

- Ammonium [extracellular space] → Ammonium [cytosol]. MNXR101950_e, encoded by Soil522|Soil522.peg.37.
- beta D Glucose [cytosol] → MNXM105 [extracellular space]. export_MNXM105, no gene assigned.
- carbon monoxide [cytosol] → MNXM10881 [extracellular space]. export_MNXM10881, no gene assigned.
- D-Arabinose 5-phosphate [cytosol] → MNXM1184 [extracellular space]. export_MNXM1184, no gene assigned.
- Diphosphate [cytosol] → PPi [extracellular space]. export_MNXM11, no gene assigned.
- Oxalosuccinate [cytosol] → MNXM1289 [extracellular space]. export_MNXM1289, no gene assigned.
- alpha-D-Ribose 1,2-cyclic phosphate 5-phosphate [cytosol] → MNXM13282 [extracellular space]. export_MNXM13282, no gene assigned.
- thiamine triphosphate [cytosol] → MNXM1341 [extracellular space]. export_MNXM1341, no gene assigned.
- CO2 [cytosol] → CO2 [extracellular space]. export_MNXM13, no gene assigned.
- Propanoyl phosphate [cytosol] → MNXM1499 [extracellular space]. export_MNXM1499, no gene assigned.
- Ammonium [cytosol] → Ammonium [extracellular space]. export_MNXM15, no gene assigned.
- Pyridoxal 5'-phosphate [cytosol] → MNXM161 [extracellular space]. export_MNXM161, no gene assigned.
- 3-deoxy-D-glycero-2,5-hexodiulosonate [cytosol] → MNXM1709 [extracellular space]. export_MNXM1709, no gene assigned.
- UDP [cytosol] → MNXM17 [extracellular space]. export_MNXM17, no gene assigned.
- H+ [cytosol] → H+ [extracellular space]. export_MNXM1, no gene assigned.
- L-Lactaldehyde [cytosol] → MNXM2387 [extracellular space]. export_MNXM2387, no gene assigned.
- Malonate semialdehyde [cytosol] → MNXM244 [extracellular space]. export_MNXM244, no gene assigned.
- methylamine [cytosol] → MNXM255 [extracellular space]. export_MNXM255, no gene assigned.
- Thiamine diphosphate [cytosol] → MNXM256 [extracellular space]. export_MNXM256, no gene assigned.
- 2-[(2R,5Z)-2-carboxy-4-methylthiazol-5(2H)-ylidene]ethyl phosphate [cytosol] → MNXM2758 [extracellular space]. export_MNXM2758, no gene assigned.
- Sodium [cytosol] → Sodium [extracellular space]. export_MNXM27, no gene assigned.
- Acetyl phosphate [cytosol] → MNXM280 [extracellular space]. export_MNXM280, no gene assigned.
- Alpha-D-Ribose 1-phosphate [cytosol] → MNXM295 [extracellular space]. export_MNXM295, no gene assigned.
- H2O [cytosol] → H2O [extracellular space]. export_MNXM2, no gene assigned.
- Inorganic triphosphate [cytosol] → MNXM332 [extracellular space]. export_MNXM332, no gene assigned.
- Gluconolactone [cytosol] → MNXM339 [extracellular space]. export_MNXM339, no gene assigned.
- 4'-phosphopantetheine [cytosol] → MNXM373 [extracellular space]. export_MNXM373, no gene assigned.
- Formate [cytosol] → MNXM39 [extracellular space]. export_MNXM39, no gene assigned.
- D-Glyceraldehyde [cytosol] → MNXM435 [extracellular space]. export_MNXM435, no gene assigned.
- 2-Dehydro-3-deoxy-D-gluconate [cytosol] → MNXM440 [extracellular space]. export_MNXM440, no gene assigned.
- Cd2 plus [cytosol] → Cd2 plus [extracellular space]. export_MNXM4505, no gene assigned.
- Butyrate [cytosol] → MNXM458 [extracellular space]. export_MNXM458, no gene assigned.
- malonate [cytosol] → MNXM477 [extracellular space]. export_MNXM477, no gene assigned.
- DUDP [cytosol] → MNXM572 [extracellular space]. export_MNXM572, no gene assigned.
- trans 4 Hydroxy L proline [cytosol] → MNXM87584 [extracellular space]. export_MNXM87584, no gene assigned.
- alpha-D-glucopyranose [cytosol] → MNXM99 [extracellular space]. export_MNXM99, no gene assigned.
- Phosphate [cytosol] → Phosphate [extracellular space]. export_MNXM9, no gene assigned.
- H+ [extracellular space] + 2-Dehydro-D-gluconate [extracellular space] → H+ [cytosol] + 2-Dehydro-D-gluconate [cytosol]. MNXR94790_e, encoded by Soil522|Soil522.peg.5394.
- Acetaldehyde [extracellular space] ⇌ Acetaldehyde [cytosol]. MNXR95212_e, spontaneous (no gene).
- Acetaldehyde [cytosol] → Acetaldehyde [extracellular space]. export_MNXM75, no gene assigned.
- H+ [extracellular space] + Acetate [extracellular space] ⇌ H+ [cytosol] + Acetate [cytosol]. MNXR95429_e, encoded by Soil522|Soil522.peg.3970.
- Acetate [cytosol] → Acetate [extracellular space]. export_MNXM26, no gene assigned.
- H2O [cytosol] + ATP [cytosol] + R Acetoin [extracellular space] → H+ [cytosol] + R Acetoin [cytosol] + ADP [cytosol] + Phosphate [cytosol]. MNXR95424_e, encoded by Soil522|Soil522.peg.2188 and Soil522|Soil522.peg.4487 and Soil522|Soil522.peg.4829.
- H2O [cytosol] + ATP [cytosol] + R Acetoin [cytosol] → H+ [cytosol] + ADP [cytosol] + Phosphate [cytosol] + R Acetoin [extracellular space]. MNXR95425_e, encoded by Soil522|Soil522.peg.2188 and Soil522|Soil522.peg.4487 and Soil522|Soil522.peg.4829.
- H+ [extracellular space] + Adenine [extracellular space] ⇌ H+ [cytosol] + Adenine [cytosol]. MNXR95446_e, encoded by Soil522|Soil522.peg.2254.
- Adenine [cytosol] → Adenine [extracellular space]. export_MNXM168, no gene assigned.
- H2O [cytosol] + ATP [cytosol] + L-Alanine [extracellular space] → H+ [cytosol] + L-Alanine [cytosol] + ADP [cytosol] + Phosphate [cytosol]. MNXR95703_e, encoded by Soil522|Soil522.peg.4408 or (Soil522|Soil522.peg.4408 and Soil522|Soil522.peg.4492).
- Sodium [extracellular space] + L-Alanine [extracellular space] ⇌ Sodium [cytosol] + L-Alanine [cytosol]. MNXR95692_c, encoded by Soil522|Soil522.peg.3102.
- L-Alanine [cytosol] → L-Alanine [extracellular space]. export_MNXM32, no gene assigned.
- D Arabinose [extracellular space] ⇌ D Arabinose [cytosol]. MNXR95912_e, no gene assigned.
- D Arabinose [cytosol] + H+ [extracellular space] → H+ [cytosol] + D Arabinose [extracellular space]. MNXR97149_e, encoded by Soil522|Soil522.peg.1448 or Soil522|Soil522.peg.2913 or Soil522|Soil522.peg.5812.
- H2O [cytosol] + ATP [cytosol] + L-Arabinose [extracellular space] → H+ [cytosol] + L-Arabinose [cytosol] + ADP [cytosol] + Phosphate [cytosol]. MNXR126447_e, encoded by Soil522|Soil522.peg.2414 or (Soil522|Soil522.peg.1611 and Soil522|Soil522.peg.730 and Soil522|Soil522.peg.780).
- H+ [extracellular space] + L-Arabinose [extracellular space] ⇌ H+ [cytosol] + L-Arabinose [cytosol]. MNXR126356_e, encoded by Soil522|Soil522.peg.1363.
- L-Arabinose [cytosol] + H+ [extracellular space] → H+ [cytosol] + L-Arabinose [extracellular space]. MNXR126355_e, encoded by Soil522|Soil522.peg.2913 or Soil522|Soil522.peg.5812.
- Benzoate [extracellular space] ⇌ Benzoate [cytosol]. MNXR96370_e, spontaneous (no gene).
- Benzoate [cytosol] → Benzoate [extracellular space]. export_MNXM217, no gene assigned.
- H+ [extracellular space] + Benzoate [extracellular space] → H+ [cytosol] + Benzoate [cytosol]. MNXR96371_e, encoded by Soil522|Soil522.peg.3970.
- Calcium [cytosol] + H2O [cytosol] + ATP [cytosol] → H+ [cytosol] + ADP [cytosol] + Phosphate [cytosol] + Calcium [extracellular space]. MNXR96435_e, encoded by Soil522|Soil522.peg.949.
- Calcium [cytosol] + H+ [extracellular space] ⇌ H+ [cytosol] + Calcium [extracellular space]. MNXR96437_e, encoded by Soil522|Soil522.peg.4872.
- H+ [extracellular space] + Calcium [extracellular space] + Citrate [extracellular space] → H+ [cytosol] + Calcium [cytosol] + Citrate [cytosol]. MNXR96744_e, encoded by Soil522|Soil522.peg.331.
- Calcium [cytosol] → Calcium [extracellular space]. export_MNXM128, no gene assigned.
- Citrate [cytosol] + H+ [extracellular space] → H+ [cytosol] + Citrate [extracellular space]. MNXR96747_e, no gene assigned.
- H+ [extracellular space] + Citrate [extracellular space] → H+ [cytosol] + Citrate [cytosol]. MNXR96746_e, encoded by Soil522|Soil522.peg.331.
- H+ [cytosol] + 2 Chloride [extracellular space] → 2 Chloride [cytosol] + H+ [extracellular space]. MNXR96796_e, encoded by Soil522|Soil522.peg.2042.
- Chloride [cytosol] ⇌ Chloride [extracellular space]. MNXR96797_c, encoded by Soil522|Soil522.peg.2042.
- Chloride [cytosol] → Chloride [extracellular space]. export_MNXM43, no gene assigned.
- H2O [cytosol] + ATP [cytosol] + Chromate [extracellular space] → H+ [cytosol] + Chromate [cytosol] + ADP [cytosol] + Phosphate [cytosol]. MNXR96912_e, encoded by Soil522|Soil522.peg.1742 and Soil522|Soil522.peg.1743 and Soil522|Soil522.peg.1744 and Soil522|Soil522.peg.3119.
- Chromate [cytosol] + H+ [extracellular space] → H+ [cytosol] + Chromate [extracellular space]. MNXR96913_e, encoded by Soil522|Soil522.peg.2465 or Soil522|Soil522.peg.2466.
- H2O [cytosol] + ATP [cytosol] + Cu2+ [extracellular space] → H+ [cytosol] + Cu2+ [cytosol] + ADP [cytosol] + Phosphate [cytosol]. MNXR96952_e, encoded by Soil522|Soil522.peg.150.
- H2O [cytosol] + ATP [cytosol] + Cu2+ [cytosol] → H+ [cytosol] + ADP [cytosol] + Phosphate [cytosol] + Cu2+ [extracellular space]. MNXR96950_e, encoded by Soil522|Soil522.peg.1147 or Soil522|Soil522.peg.5235 or Soil522|Soil522.peg.5743.
- H2O [cytosol] + ATP [cytosol] + L-Cysteine [cytosol] → H+ [cytosol] + ADP [cytosol] + Phosphate [cytosol] + L-Cysteine [extracellular space]. MNXR97026_e, encoded by Soil522|Soil522.peg.5456.
- H2O [cytosol] + ATP [cytosol] + L-Cysteine [extracellular space] → H+ [cytosol] + L-Cysteine [cytosol] + ADP [cytosol] + Phosphate [cytosol]. MNXR97025_e, encoded by Soil522|Soil522.peg.2184 and Soil522|Soil522.peg.3644 and Soil522|Soil522.peg.3645.
- L-Cysteine [cytosol] → L-Cysteine [extracellular space]. MNXR97029_e, encoded by Soil522|Soil522.peg.2733 or Soil522|Soil522.peg.2916 or Soil522|Soil522.peg.3558.
- 4 H+ [cytosol] + Menaquinol 7 [cytosol] + 0.5 O2 [cytosol] → Menaquinone 7 [cytosol] + H2O [cytosol] + 4 H+ [extracellular space]. MNXR97038_e, encoded by Soil522|Soil522.peg.4951 and Soil522|Soil522.peg.4952 and Soil522|Soil522.peg.4953.
- Menaquinone 7 [cytosol] + FADH2 [cytosol] + 2 H+ [extracellular space] → 2 H+ [cytosol] + Menaquinol 7 [cytosol] + FAD [cytosol]. MNXR104631_e, encoded by Soil522|Soil522.peg.1731 and Soil522|Soil522.peg.1732 and Soil522|Soil522.peg.1733.
- 2 H+ [cytosol] + Menaquinol 7 [cytosol] + Nitrate [cytosol] → Nitrite [cytosol] + Menaquinone 7 [cytosol] + H2O [cytosol] + 2 H+ [extracellular space]. MNXR102059_e, encoded by Soil522|Soil522.peg.2103 and Soil522|Soil522.peg.2716.
- H+ [extracellular space] + D-Alanine [extracellular space] → H+ [cytosol] + D-Alanine [cytosol]. MNXR97135_e, no gene assigned.
- D-Alanine [cytosol] → D-Alanine [extracellular space]. export_MNXM156, no gene assigned.
- Dihydroxyacetone [extracellular space] ⇌ Dihydroxyacetone [cytosol]. MNXR97367_e, no gene assigned.
- Dihydroxyacetone [cytosol] → Dihydroxyacetone [extracellular space]. export_MNXM460, no gene assigned.
- 2 H+ [extracellular space] + Fumarate [extracellular space] → 2 H+ [cytosol] + Fumarate [cytosol]. MNXR99711_e, encoded by Soil522|Soil522.peg.3970.
- Fumarate [cytosol] → Fumarate [extracellular space]. export_MNXM93, no gene assigned.
- FAD [cytosol] + D Gluconate [extracellular space] ⇌ FADH2 [cytosol] + 2-Dehydro-D-gluconate [extracellular space]. MNXR99921_e, encoded by Soil522|Soil522.peg.2378.
- H2O [cytosol] + ATP [cytosol] + D-Galactose [extracellular space] → H+ [cytosol] + D-Galactose [cytosol] + ADP [cytosol] + Phosphate [cytosol]. MNXR100023_e, encoded by Soil522|Soil522.peg.2148 or Soil522|Soil522.peg.2195 or (Soil522|Soil522.peg.2149 and Soil522|Soil522.peg.2150).
- D-Galactose [cytosol] → D-Galactose [extracellular space]. export_MNXM390, no gene assigned.
- H+ [extracellular space] + D-Galactose [extracellular space] → H+ [cytosol] + D-Galactose [cytosol]. MNXR100026_e, encoded by Soil522|Soil522.peg.1363.
- H2O [cytosol] + ATP [cytosol] + D-Glucose [extracellular space] → H+ [cytosol] + D-Glucose [cytosol] + ADP [cytosol] + Phosphate [cytosol]. MNXR100236_e, encoded by Soil522|Soil522.peg.2195 or (Soil522|Soil522.peg.4699 and Soil522|Soil522.peg.5389 and Soil522|Soil522.peg.852).
- D-Glucose [cytosol] → D-Glucose [extracellular space]. export_MNXM41, no gene assigned.
- Ubiquinone-8 [cytosol] + H2O [extracellular space] + D-Glucose [extracellular space] → Ubiquinol-8 [cytosol] + H+ [extracellular space] + D Gluconate [extracellular space]. MNXR100177_e, encoded by Soil522|Soil522.peg.2230.
- H+ [extracellular space] + D Gluconate [extracellular space] → H+ [cytosol] + D-Gluconate [cytosol]. MNXR100209_e, no gene assigned.
- Phosphoenolpyruvate [cytosol] + D-Glucose [extracellular space] → D-Glucose 6-phosphate [cytosol] + Pyruvate [cytosol]. MNXR100237_e, encoded by (Soil522|Soil522.peg.3411 and Soil522|Soil522.peg.4851) or (Soil522|Soil522.peg.3841 and Soil522|Soil522.peg.4850) or (Soil522|Soil522.peg.3411 and Soil522|Soil522.peg.3553 and Soil522|Soil522.peg.4850) or (Soil522|Soil522.peg.3411 and Soil522|Soil522.peg.3841 and Soil522|Soil522.peg.4851).
- Phosphoenolpyruvate [cytosol] + Sucrose [extracellular space] ⇌ 6 Phosphosucrose [cytosol] + Pyruvate [cytosol]. MNXR104643_c, encoded by (Soil522|Soil522.peg.3842 and Soil522|Soil522.peg.3842 and Soil522|Soil522.peg.3352) or (Soil522|Soil522.peg.3552 and Soil522|Soil522.peg.3351) or Soil522|Soil522.peg.4851 or Soil522|Soil522.peg.3553.
- Pyruvate [cytosol] → MNXM23 [extracellular space]. export_MNXM23, no gene assigned.
- H+ [extracellular space] + D-Glucose [extracellular space] → H+ [cytosol] + D-Glucose [cytosol]. MNXR100238_e, encoded by Soil522|Soil522.peg.4939.
- H2O [cytosol] + ATP [cytosol] + L-Glutamate [extracellular space] → H+ [cytosol] + ADP [cytosol] + L-Glutamate [cytosol] + Phosphate [cytosol]. MNXR100299_e, encoded by Soil522|Soil522.peg.700 or (Soil522|Soil522.peg.2459 and Soil522|Soil522.peg.2952).
- H+ [extracellular space] + L-Glutamate [extracellular space] ⇌ H+ [cytosol] + L-Glutamate [cytosol]. MNXR100300_e, encoded by Soil522|Soil522.peg.2958 or Soil522|Soil522.peg.4718.
- L-Glutamate [cytosol] → L-Glutamate [extracellular space]. export_MNXM89557, no gene assigned.
- Sodium [extracellular space] + L-Glutamate [extracellular space] → Sodium [cytosol] + L-Glutamate [cytosol]. MNXR100285_e, encoded by Soil522|Soil522.peg.2958 or Soil522|Soil522.peg.4718.
- H2O [cytosol] + ATP [cytosol] + Reduced glutathione [cytosol] → H+ [cytosol] + ADP [cytosol] + Phosphate [cytosol] + Reduced glutathione [extracellular space]. MNXR100447_e, encoded by Soil522|Soil522.peg.5456 or Soil522|Soil522.peg.712.
- H2O [cytosol] + ATP [cytosol] + Reduced glutathione [extracellular space] → H+ [cytosol] + Reduced glutathione [cytosol] + ADP [cytosol] + Phosphate [cytosol]. MNXR100448_e, encoded by Soil522|Soil522.peg.3000 or (Soil522|Soil522.peg.2998 and Soil522|Soil522.peg.3000) or (Soil522|Soil522.peg.2998 and Soil522|Soil522.peg.3374).
- Hydrogen sulfide [extracellular space] ⇌ Hydrogen sulfide [cytosol]. MNXR100494_e, spontaneous (no gene).
- Hydrogen sulfide [cytosol] → Hydrogen sulfide [extracellular space]. export_MNXM89582, no gene assigned.
- H2 [extracellular space] ⇌ H2 [cytosol]. MNXR100495_e, spontaneous (no gene).
- 2 H+ [cytosol] + H2 [cytosol] + Ubiquinone-8 [cytosol] → Ubiquinol-8 [cytosol] + 2 H+ [extracellular space]. MNXR100753_c, encoded by Soil522|Soil522.peg.1668.
- H2 [cytosol] → H2 [extracellular space]. export_MNXM195, no gene assigned.
- H+ [extracellular space] + Hypoxanthine [extracellular space] → H+ [cytosol] + Hypoxanthine [cytosol]. MNXR100748_e, encoded by Soil522|Soil522.peg.2254.
- Hypoxanthine [cytosol] → Hypoxanthine [extracellular space]. export_MNXM213, no gene assigned.
- H2O [cytosol] + ATP [cytosol] + Lactose [extracellular space] → H+ [cytosol] + Lactose [cytosol] + ADP [cytosol] + Phosphate [cytosol]. MNXR101024_e, encoded by (Soil522|Soil522.peg.1335 and Soil522|Soil522.peg.1610 and Soil522|Soil522.peg.3035) or (Soil522|Soil522.peg.1984 and Soil522|Soil522.peg.1985 and Soil522|Soil522.peg.1986).
- Lactose [cytosol] + H+ [extracellular space] → H+ [cytosol] + Lactose [extracellular space]. MNXR101026_e, encoded by Soil522|Soil522.peg.2913 or Soil522|Soil522.peg.5123 or Soil522|Soil522.peg.5812.
- H2O [cytosol] + ATP [cytosol] + Maltose [extracellular space] → H+ [cytosol] + Maltose [cytosol] + ADP [cytosol] + Phosphate [cytosol]. MNXR101362_e, encoded by Soil522|Soil522.peg.2195 or (Soil522|Soil522.peg.2479 and Soil522|Soil522.peg.4739) or (Soil522|Soil522.peg.4699 and Soil522|Soil522.peg.5388) or (Soil522|Soil522.peg.2195 and Soil522|Soil522.peg.2196 and Soil522|Soil522.peg.2197) or (Soil522|Soil522.peg.2195 and Soil522|Soil522.peg.2197 and Soil522|Soil522.peg.3432) or (Soil522|Soil522.peg.4213 and Soil522|Soil522.peg.4214 and Soil522|Soil522.peg.4215) or (Soil522|Soil522.peg.4699 and Soil522|Soil522.peg.5389 and Soil522|Soil522.peg.852).
- Maltose [cytosol] → Maltose [extracellular space]. export_MNXM165, no gene assigned.
- Phosphoenolpyruvate [cytosol] + Maltose [extracellular space] → Pyruvate [cytosol] + Maltose 6'-phosphate [cytosol]. MNXR101363_e, encoded by (Soil522|Soil522.peg.3411 and Soil522|Soil522.peg.3553) or (Soil522|Soil522.peg.3411 and Soil522|Soil522.peg.3841 and Soil522|Soil522.peg.4851).
- Phosphoenolpyruvate [cytosol] + D-Mannose [extracellular space] → Pyruvate [cytosol] + D-Mannose 6-phosphate [cytosol]. MNXR138580_e, encoded by (Soil522|Soil522.peg.3411 and Soil522|Soil522.peg.4851) or (Soil522|Soil522.peg.3353 and Soil522|Soil522.peg.3411 and Soil522|Soil522.peg.3553).
- H+ [extracellular space] + D-Mannose [extracellular space] → H+ [cytosol] + D-Mannose [cytosol]. MNXR101403_e, encoded by Soil522|Soil522.peg.4939.
- D-Mannose [cytosol] → D-Mannose [extracellular space]. export_MNXM182, no gene assigned.
- H2O [cytosol] + ATP [cytosol] + Melibiose [extracellular space] → H+ [cytosol] + ADP [cytosol] + Melibiose [cytosol] + Phosphate [cytosol]. MNXR138586_e, encoded by Soil522|Soil522.peg.2195.
- Melibiose [cytosol] + H+ [extracellular space] → H+ [cytosol] + Melibiose [extracellular space]. MNXR138588_e, encoded by Soil522|Soil522.peg.2913 or Soil522|Soil522.peg.5812.
- H+ [extracellular space] + Melibiose [extracellular space] → H+ [cytosol] + Melibiose [cytosol]. MNXR138587_e, no gene assigned.
- H2O [cytosol] + ATP [cytosol] + Magnesium [extracellular space] → H+ [cytosol] + Magnesium [cytosol] + ADP [cytosol] + Phosphate [cytosol]. MNXR101505_e, encoded by Soil522|Soil522.peg.1702.
- Magnesium [cytosol] ⇌ Magnesium [extracellular space]. MNXR101507_e, encoded by Soil522|Soil522.peg.1371 or Soil522|Soil522.peg.1554 or Soil522|Soil522.peg.1726.
- Magnesium [cytosol] → Magnesium [extracellular space]. export_MNXM653, no gene assigned.
- Propionate (n-C3:0) [extracellular space] + Sodium [extracellular space] → Propionate (n-C3:0) [cytosol] + Sodium [cytosol]. MNXR103093_e, no gene assigned.
- Propionate (n-C3:0) [cytosol] → Propionate (n-C3:0) [extracellular space]. export_MNXM162260, no gene assigned.
- H2O [cytosol] + ATP [cytosol] + L-Proline [extracellular space] → H+ [cytosol] + L-Proline [cytosol] + ADP [cytosol] + Phosphate [cytosol]. MNXR103210_e, encoded by Soil522|Soil522.peg.121 or Soil522|Soil522.peg.3170 or Soil522|Soil522.peg.4543 or (Soil522|Soil522.peg.121 and Soil522|Soil522.peg.2411) or (Soil522|Soil522.peg.3169 and Soil522|Soil522.peg.3170 and Soil522|Soil522.peg.3171).
- H+ [extracellular space] + L-Proline [extracellular space] ⇌ H+ [cytosol] + L-Proline [cytosol]. MNXR103211_e, no gene assigned.
- L-Proline [cytosol] → L-Proline [extracellular space]. export_MNXM114, no gene assigned.
- H2O [cytosol] + ATP [cytosol] + D-Ribose [extracellular space] → H+ [cytosol] + D-Ribose [cytosol] + ADP [cytosol] + Phosphate [cytosol]. MNXR104034_e, encoded by Soil522|Soil522.peg.516 or Soil522|Soil522.peg.716 or (Soil522|Soil522.peg.3938 and Soil522|Soil522.peg.3939) or (Soil522|Soil522.peg.3938 and Soil522|Soil522.peg.3939 and Soil522|Soil522.peg.3940) or (Soil522|Soil522.peg.4699 and Soil522|Soil522.peg.5389 and Soil522|Soil522.peg.852).
- H2O [cytosol] + D-Ribose [cytosol] + ATP [cytosol] → H+ [cytosol] + ADP [cytosol] + Phosphate [cytosol] + D-Ribose [extracellular space]. MNXR104035_e, encoded by Soil522|Soil522.peg.3938 and Soil522|Soil522.peg.3939 and Soil522|Soil522.peg.3940.
- H2O [cytosol] + ATP [cytosol] + Sulfite [extracellular space] → H+ [cytosol] + Sulfite [cytosol] + ADP [cytosol] + Phosphate [cytosol]. MNXR104458_e, encoded by Soil522|Soil522.peg.1742 and Soil522|Soil522.peg.1743 and Soil522|Soil522.peg.1744 and Soil522|Soil522.peg.3119.
- Sulfite [cytosol] → Sulfite [extracellular space]. export_MNXM105630, no gene assigned.
- H+ [extracellular space] + Sulfate [extracellular space] → H+ [cytosol] + Sulfate [cytosol]. MNXR104466_e, encoded by Soil522|Soil522.peg.1667 or Soil522|Soil522.peg.4227 or Soil522|Soil522.peg.5024.
- Sulfate [cytosol] → Sulfate [extracellular space]. export_MNXM58, no gene assigned.
- H2O [cytosol] + ATP [cytosol] + Sulfate [extracellular space] → H+ [cytosol] + Sulfate [cytosol] + ADP [cytosol] + Phosphate [cytosol]. MNXR104655_e, encoded by Soil522|Soil522.peg.4543 or (Soil522|Soil522.peg.1239 and Soil522|Soil522.peg.3121) or (Soil522|Soil522.peg.1239 and Soil522|Soil522.peg.1744 and Soil522|Soil522.peg.3121) or (Soil522|Soil522.peg.3119 and Soil522|Soil522.peg.3120 and Soil522|Soil522.peg.3121).
- H2O [cytosol] + ATP [cytosol] + Spermidine [extracellular space] → H+ [cytosol] + Spermidine [cytosol] + ADP [cytosol] + Phosphate [cytosol]. MNXR104494_e, encoded by Soil522|Soil522.peg.1239.
- Spermidine [cytosol] + H+ [extracellular space] → H+ [cytosol] + Spermidine [extracellular space]. MNXR104497_e, encoded by Soil522|Soil522.peg.1242.
- Sulfur [extracellular space] ⇌ Sulfur [cytosol]. MNXR138845_e, spontaneous (no gene).
- Sulfur [cytosol] → Sulfur [extracellular space]. export_MNXM89, no gene assigned.
- H2O [cytosol] + ATP [cytosol] + Succinate [extracellular space] → H+ [cytosol] + Succinate [cytosol] + ADP [cytosol] + Phosphate [cytosol]. MNXR104618_e, encoded by Soil522|Soil522.peg.3971.
- Succinate [cytosol] + H+ [extracellular space] → H+ [cytosol] + Succinate [extracellular space]. MNXR104623_e, no gene assigned.
- 2 H+ [extracellular space] + Succinate [extracellular space] → 2 H+ [cytosol] + Succinate [cytosol]. MNXR104620_e, encoded by Soil522|Soil522.peg.3970.
- Succinate [cytosol] → Succinate [extracellular space]. export_MNXM25, no gene assigned.
- Phosphoenolpyruvate [cytosol] + Sucrose [extracellular space] → Pyruvate [cytosol] + Sucrose 6-phosphate [cytosol]. MNXR138842_e, encoded by (Soil522|Soil522.peg.3411 and Soil522|Soil522.peg.3553) or (Soil522|Soil522.peg.3411 and Soil522|Soil522.peg.3553 and Soil522|Soil522.peg.3842) or (Soil522|Soil522.peg.3411 and Soil522|Soil522.peg.3841 and Soil522|Soil522.peg.4851).
- H2O [cytosol] + ATP [cytosol] + Sucrose [extracellular space] → H+ [cytosol] + Sucrose [cytosol] + ADP [cytosol] + Phosphate [cytosol]. MNXR104639_e, encoded by Soil522|Soil522.peg.3432 and Soil522|Soil522.peg.3506 and Soil522|Soil522.peg.3782 and Soil522|Soil522.peg.4672.
- Sucrose [cytosol] → Sucrose [extracellular space]. export_MNXM167, no gene assigned.
- H2O [cytosol] + ATP [cytosol] + Trehalose [extracellular space] → H+ [cytosol] + ADP [cytosol] + Phosphate [cytosol] + Trehalose [cytosol]. MNXR138881_e, encoded by Soil522|Soil522.peg.2195 or (Soil522|Soil522.peg.4699 and Soil522|Soil522.peg.5389 and Soil522|Soil522.peg.852).
- Trehalose [cytosol] → Trehalose [extracellular space]. export_MNXM87661, no gene assigned.
- Phosphoenolpyruvate [cytosol] + Trehalose [extracellular space] → Pyruvate [cytosol] + Alpha,alpha'-Trehalose 6-phosphate [cytosol]. MNXR138882_e, encoded by (Soil522|Soil522.peg.3411 and Soil522|Soil522.peg.3553) or (Soil522|Soil522.peg.3411 and Soil522|Soil522.peg.3841 and Soil522|Soil522.peg.4851).
- H+ [extracellular space] + Uracil [extracellular space] → H+ [cytosol] + Uracil [cytosol]. MNXR105148_e, encoded by Soil522|Soil522.peg.1850.
- Uracil [cytosol] → Uracil [extracellular space]. export_MNXM158, no gene assigned.
- H2O [cytosol] + ATP [cytosol] + L alanylglycine [extracellular space] → H+ [cytosol] + L alanylglycine [cytosol] + ADP [cytosol] + Phosphate [cytosol]. MNXR97475_c, encoded by Soil522|Soil522.peg.3056 or Soil522|Soil522.peg.2997.
- L alanylglycine [cytosol] → L alanylglycine [extracellular space]. export_MNXM15783, no gene assigned.